AGORA2 Streptococcus pneumoniae 8190 05: Tyrosine metabolism
Organism: Streptococcus pneumoniae 8190 05
3 reactions and 4 genes.

1. prephenate dehydrogenase, EC 1.3.1.12
   NAD+ + Prephenate → 3-(4-hydroxyphenyl)pyruvate + CO2 + NADH  (cytosol)
   Genes: 760867.3.1267_15.peg

2. Tyrosine Transaminase, EC 2.6.1.1, 2.6.1.5, 2.6.1.57, 2.6.1.9
   2-Oxoglutarate + L-tyrosine ⇌ 3-(4-hydroxyphenyl)pyruvate + L-glutamate  (cytosol)
   Genes: 760867.3.1434_21.peg or 760867.3.53_18.peg

3. PrephenateNADP+ oxidoreductase(decarboxylating), EC 1.3.1.13
   NADP+ + Prephenate → 3-(4-hydroxyphenyl)pyruvate + CO2 + NADPH  (cytosol)
   Genes: CN32_RS09365